# Metabolic pathways - Kibdelosporangium phytohabitans (part 8 of 11)
KEGG pathway kphy01100
Organism: Kibdelosporangium phytohabitans (Prokaryotes > Bacteria > Actinomycetota > Kibdelosporangium)
Projected from a reference pathway through KEGG orthologs, so not all of it need apply to this organism.

[Further reactions]
- Acetate <=> Acetyl adenylate. ATP + Acetate <=> Diphosphate + Acetyl adenylate (R00316, EC 6.2.1.1). Catalysed by acetyl-CoA synthetase: AOZ06_01775, AOZ06_24355, AOZ06_32930.
- Acetyl adenylate <=> Acetyl-CoA. Acetyl adenylate + CoA <=> AMP + Acetyl-CoA (R00236, EC 6.2.1.1). Catalysed by acetyl-CoA synthetase: AOZ06_01775, AOZ06_24355, AOZ06_32930.
- Acetaldehyde <=> Acetate. Acetaldehyde + NAD+ + H2O <=> Acetate + NADH + H+ (R00710, EC 1.2.1.3). Catalysed by aldehyde dehydrogenase (NAD+): AOZ06_11325, AOZ06_48655.
- Acetaldehyde <=> Acetate. Acetaldehyde + NADP+ + H2O <=> Acetate + NADPH + H+ (R00711, EC 1.2.1.-). Catalysed by aldehyde dehydrogenase: AOZ06_05690.
- Acetyl phosphate <=> Acetate. Acetyl phosphate + H2O <=> Acetate + Orthophosphate (R00317, EC 3.6.1.7). Catalysed by acylphosphatase: AOZ06_44975.
- Pyruvate <=> L-Cysteine. L-Cysteine + H2O <=> Hydrogen sulfide + Pyruvate + Ammonia (R00782, EC 4.4.1.1, 4.4.1.28). Catalysed by cystathionine gamma-lyase: AOZ06_45210; L-cysteine desulfidase: AOZ06_50360.
- L-Cystine <=> Thiocysteine. L-Cystine + H2O <=> Pyruvate + Ammonia + Thiocysteine (R02408, EC 4.4.1.1). Catalysed by cystathionine gamma-lyase: AOZ06_45210.
- L-Cysteate <=> 3-Sulfopyruvate. L-Cysteate + 2-Oxoglutarate <=> 3-Sulfopyruvate + L-Glutamate (R02433, EC 2.6.1.1). Catalysed by aspartate aminotransferase: AOZ06_20945, AOZ06_50065.
- L-Cysteate <=> Pyruvate. L-Cysteate + H2O <=> Pyruvate + HSO3- + Ammonia (R07634, EC 4.4.1.25). Catalysed by L-cysteate sulfo-lyase: AOZ06_19000, AOZ06_21100.
- D-Alanine <=> D-Alanyl-D-alanine. ATP + 2 D-Alanine <=> ADP + Orthophosphate + D-Alanyl-D-alanine (R01150, EC 6.3.2.4). Catalysed by D-alanine-D-alanine ligase: AOZ06_45190, AOZ06_52895.
- Pyruvate <=> Mercaptopyruvate. Mercaptopyruvate + Thioredoxin <=> Hydrogen sulfide + Pyruvate + Thioredoxin disulfide (R03105, EC 2.8.1.2). Catalysed by thiosulfate/3-mercaptopyruvate sulfurtransferase: AOZ06_14400, AOZ06_51430.
- L-Cysteine <=> D-Cysteine (R00903, EC 5.1.1.10). Catalysed by amino-acid racemase: AOZ06_30830.
- Pyruvate <=> Acetate. Pyruvate + Ubiquinone + H2O <=> Acetate + Ubiquinol + CO2 (R03145, EC 1.2.5.1). Catalysed by pyruvate dehydrogenase (quinone): AOZ06_08815, AOZ06_34725.
- 3-Sulfinylpyruvate <=> 3-Sulfino-L-alanine. 3-Sulfino-L-alanine + 2-Oxoglutarate <=> 3-Sulfinylpyruvate + L-Glutamate (R02619, EC 2.6.1.1). Catalysed by aspartate aminotransferase: AOZ06_20945, AOZ06_50065.
- L-Cysteine + [Enzyme]-cysteine <=> [Enzyme]-S-sulfanylcysteine. [Enzyme]-cysteine + L-Cysteine <=> [Enzyme]-S-sulfanylcysteine + L-Alanine (R07460, EC 2.8.1.7). Catalysed by cysteine desulfurase: AOZ06_22850, AOZ06_45740.
- 3-Sulfino-L-alanine <=> Hypotaurine. 3-Sulfino-L-alanine <=> Hypotaurine + CO2 (R02466, EC 4.1.1.15). Catalysed by glutamate decarboxylase: AOZ06_10750, AOZ06_46560.
- Taurine <=> L-Cysteate. L-Cysteate <=> Taurine + CO2 (R01682, EC 4.1.1.15). Catalysed by glutamate decarboxylase: AOZ06_10750, AOZ06_46560.
- Mercaptopyruvate <=> L-Cysteine. L-Cysteine + 2-Oxoglutarate <=> Mercaptopyruvate + Glutamate (R00896, EC 2.6.1.1). Catalysed by aspartate aminotransferase: AOZ06_20945, AOZ06_50065.
- Phosphoenolpyruvate <=> Pyruvate. Nucleoside triphosphate + Pyruvate <=> NDP + Phosphoenolpyruvate (R02320, EC 2.7.1.40). Catalysed by pyruvate kinase: AOZ06_43225.
- Phosphoenolpyruvate <=> Enolpyruvoyl-2-diphospho-5'-guanosine. Phosphoenolpyruvate + GTP <=> Enolpyruvoyl-2-diphospho-5'-guanosine + Diphosphate (R12646, EC 2.7.7.105). Catalysed by 2-phospho-L-lactate/phosphoenolpyruvate guanylyltransferase: AOZ06_45225.
- Enolpyruvoyl-2-diphospho-5'-guanosine <=> Dehydro coenzyme F420-0. Enolpyruvoyl-2-diphospho-5'-guanosine + 7,8-Didemethyl-8-hydroxy-5-deazariboflavin <=> GMP + Dehydro coenzyme F420-0 (R12648, EC 2.7.8.28). Catalysed by LPPG:FO 2-phospho-L-lactate transferase: AOZ06_48150.
- Dehydro coenzyme F420-0 <=> Coenzyme F420-0. Coenzyme F420-0 + FMN <=> Dehydro coenzyme F420-0 + Reduced FMN (R12720, EC 1.3.8.17). Catalysed by dehydro coenzyme F420 reductase / coenzyme F420-0:L-glutamate ligase / coenzyme F420-1:gamma-L-glutamate ligase: AOZ06_48155.
- Oxaloacetate <=> L-Aspartate. L-Aspartate + H2O + Oxygen <=> Oxaloacetate + Ammonia + Hydrogen peroxide (R00357, EC 1.4.3.16). Catalysed by L-aspartate oxidase: AOZ06_05125, AOZ06_43485.
- Glycine <=> N,N-Dimethylglycine. 2 S-Adenosyl-L-methionine + Glycine <=> 2 S-Adenosyl-L-homocysteine + N,N-Dimethylglycine (R10060, EC 2.1.1.156). Catalysed by glycine/sarcosine N-methyltransferase: AOZ06_46630.
- Glyoxylate <=> Glycolate. Glycolate + NAD+ <=> Glyoxylate + NADH + H+ (R00717, EC 1.1.1.26). Catalysed by glyoxylate reductase: AOZ06_25745, AOZ06_45365.
- 2-Oxoglutarate <=> Succinyl-CoA. 2-Oxoglutarate + CoA + NAD+ <=> Succinyl-CoA + CO2 + NADH + H+ (R08549, EC 1.2.1.105). Catalysed by dihydrolipoyl dehydrogenase: AOZ06_09525, AOZ06_13360; multifunctional 2-oxoglutarate metabolism enzyme: kgd.
- D-Glutamate <=> D-Glutamine. D-Glutamine + H2O <=> D-Glutamate + Ammonia (R01579, EC 3.5.1.2). Catalysed by phosphoribosylformylglycinamidine synthase subunit PurQ / glutaminase: AOZ06_51700.
- L-Glutamine <=> D-Glutamine (R00579, EC 5.1.1.10). Catalysed by amino-acid racemase: AOZ06_30830.
- (3S)-Citramalyl-CoA <=> (S)-2-Methylmalate. Succinyl-CoA + (S)-2-Methylmalate <=> Succinate + (3S)-Citramalyl-CoA (R03154, EC 2.8.3.22). Catalysed by itaconate CoA-transferase: AOZ06_41900.
- trans,trans-Farnesyl diphosphate <=> Squalene. 2 trans,trans-Farnesyl diphosphate + NADPH + H+ <=> Squalene + 2 Diphosphate + NADP+ (R06223, EC 2.5.1.21). Catalysed by farnesyl-diphosphate farnesyltransferase: AOZ06_17435.
- trans,trans-Farnesyl diphosphate <=> (1E,4S,5E,7R)-Germacra-1(10),5-dien-11-ol. trans,trans-Farnesyl diphosphate + H2O <=> (1E,4S,5E,7R)-Germacra-1(10),5-dien-11-ol + Diphosphate (R07647, EC 4.2.3.22). Catalysed by germacradienol/geosmin synthase: AOZ06_40930.
- 5'-Methylthioadenosine <=> 5'-S-Methyl-5'-thioinosine. 5'-Methylthioadenosine + H2O <=> 5'-S-Methyl-5'-thioinosine + Ammonia (R09660, EC 3.5.4.31). Catalysed by 5-methylthioadenosine/S-adenosylhomocysteine deaminase: AOZ06_38535, AOZ06_52575.
- Succinate semialdehyde <=> 2,4-Dihydroxyhept-2-enedioate. Succinate semialdehyde + Pyruvate <=> 2,4-Dihydroxyhept-2-enedioate (R01647, EC 4.1.2.52). Catalysed by 4-hydroxy-2-oxoheptanedioate aldolase: AOZ06_21945.
- 2-Hydroxy-6-oxoocta-2,4,7-trienoate <=> 3-Vinylcatechol. 3-Vinylcatechol + Oxygen <=> 2-Hydroxy-6-oxoocta-2,4,7-trienoate (R05404, EC 1.13.11.2). Catalysed by catechol 2,3-dioxygenase: AOZ06_28925.
- 2-Methylpropanoyl-CoA <=> 2-Methylprop-2-enoyl-CoA. 2-Methylpropanoyl-CoA + Acceptor <=> 2-Methylprop-2-enoyl-CoA + Reduced acceptor (R02661, EC 1.3.8.5, 1.3.8.7). Catalysed by acyl-CoA dehydrogenase: AOZ06_10940, AOZ06_15145, AOZ06_23115, AOZ06_42905, AOZ06_45470, AOZ06_47550; short-chain 2-methylacyl-CoA dehydrogenase: AOZ06_47600.
- 2-Methylprop-2-enoyl-CoA <=> (S)-3-Hydroxyisobutyryl-CoA. 2-Methylprop-2-enoyl-CoA + H2O <=> (S)-3-Hydroxyisobutyryl-CoA (R04224, EC 4.2.1.17). Catalysed by enoyl-CoA hydratase: AOZ06_45830, AOZ06_50170; 3-hydroxyacyl-CoA dehydrogenase / enoyl-CoA hydratase / 3-hydroxybutyryl-CoA epimerase: AOZ06_15185.
- (S)-3-Hydroxyisobutyrate <=> (S)-Methylmalonate semialdehyde. (S)-3-Hydroxyisobutyrate + NAD+ <=> (S)-Methylmalonate semialdehyde + NADH + H+ (R05066, EC 1.1.1.31). Catalysed by 3-hydroxyisobutyrate dehydrogenase: AOZ06_06385, AOZ06_18815, AOZ06_41915.
- (S)-Methylmalonate semialdehyde <=> Propanoyl-CoA. (S)-Methylmalonate semialdehyde + CoA + NAD+ <=> Propanoyl-CoA + CO2 + NADH + H+ (R00935, EC 1.2.1.27). Catalysed by malonate-semialdehyde dehydrogenase (acetylating) / methylmalonate-semialdehyde dehydrogenase: AOZ06_15100, AOZ06_51555.
- (S)-Methylmalonate semialdehyde <=> Methylmalonate. (S)-Methylmalonate semialdehyde + NAD+ + H2O <=> Methylmalonate + NADH + H+ (R03869, EC 1.2.1.3). Catalysed by aldehyde dehydrogenase (NAD+): AOZ06_11325, AOZ06_48655.
- (S)-Methylmalonate semialdehyde <=> L-3-Aminoisobutanoate. L-3-Aminoisobutanoate + 2-Oxoglutarate <=> (S)-Methylmalonate semialdehyde + L-Glutamate (R04188, EC 2.6.1.22). Catalysed by 4-aminobutyrate aminotransferase / (S)-3-amino-2-methylpropionate transaminase / 5-aminovalerate transaminase: AOZ06_09940.
- 2-Methylpropanoyl-CoA <=> [Dihydrolipoyllysine-residue (2-methylpropanoyl)transferase] S-(2-methylpropanoyl)dihydrolipoyllysine. 2-Methylpropanoyl-CoA + Enzyme N6-(dihydrolipoyl)lysine <=> CoA + [Dihydrolipoyllysine-residue (2-methylpropanoyl)transferase] S-(2-methylpropanoyl)dihydrolipoyllysine (R02662, EC 2.3.1.168). Catalysed by 2-oxoisovalerate dehydrogenase E2 component (dihydrolipoyl transacylase): AOZ06_09970, AOZ06_52405.
- Phenylpyruvate <=> 2-Hydroxyphenylacetate. Phenylpyruvate + Oxygen <=> 2-Hydroxyphenylacetate + CO2 (R01372, EC 1.13.11.27). Catalysed by 4-hydroxyphenylpyruvate dioxygenase: AOZ06_06245.
- 2-Phenylacetamide <=> Phenylacetic acid. 2-Phenylacetamide + H2O <=> Phenylacetic acid + Ammonia (R02540, EC 3.5.1.4). Catalysed by amidase: AOZ06_07950, AOZ06_09355, AOZ06_09685, AOZ06_16700, AOZ06_17165, AOZ06_17685, AOZ06_29075, AOZ06_34505, amiE (AOZ06_38745).
- 2,5-Dihydroxybenzoate <=> Maleylpyruvate. 2,5-Dihydroxybenzoate + Oxygen <=> Maleylpyruvate (R02656, EC 1.13.11.4). Catalysed by gentisate 1,2-dioxygenase: AOZ06_38340.
- Maleylpyruvate <=> 3-Fumarylpyruvate (R03868, EC 5.2.1.4). Catalysed by maleylpyruvate isomerase: AOZ06_31780, AOZ06_38330.
- 3-Fumarylpyruvate <=> Fumarate + Pyruvate. 3-Fumarylpyruvate + H2O <=> Fumarate + Pyruvate (R01085, EC 3.7.1.20, 3.7.1.5). Catalysed by acylpyruvate hydrolase: AOZ06_38335; fumarylpyruvate hydrolase: AOZ06_38545.
- L-Phenylalanine <=> 2-Phenylacetamide. L-Phenylalanine + Oxygen <=> 2-Phenylacetamide + CO2 (R00698, EC 1.11.1.21). Catalysed by catalase-peroxidase: AOZ06_22030, AOZ06_39825.
- L-Phenylalanine <=> Phenethylamine. L-Phenylalanine <=> Phenethylamine + CO2 (R00699, EC 4.1.1.28). Catalysed by aromatic-L-amino-acid/L-tryptophan decarboxylase: AOZ06_08735, AOZ06_21715, AOZ06_21970.
- L-Tyrosine + 3,4-Dihydroxy-L-phenylalanine <=> Dopaquinone. 3,4-Dihydroxy-L-phenylalanine + L-Tyrosine + Oxygen <=> Dopaquinone + 3,4-Dihydroxy-L-phenylalanine + H2O (R02078, EC 1.14.18.1). Catalysed by tyrosinase: AOZ06_01340.
- (S)-4-Hydroxymandelate <=> 4-Hydroxyphenylglyoxylate. (S)-4-Hydroxymandelate + Oxygen <=> 4-Hydroxyphenylglyoxylate + Hydrogen peroxide (R06633, EC 1.1.3.46). Catalysed by 4-hydroxymandelate oxidase: AOZ06_37045.
- Mandelonitrile <=> Prunasin. Prunasin + H2O <=> Mandelonitrile + D-Glucose (R02558, EC 3.2.1.21). Catalysed by beta-glucosidase: AOZ06_10165, AOZ06_19435; beta-glucosidase: AOZ06_00215, AOZ06_03925, AOZ06_06235, AOZ06_26495, AOZ06_42250.
- Prunasin <=> Amygdalin. Prunasin + D-Glucose <=> Amygdalin + H2O (R02985, EC 3.2.1.21). Catalysed by beta-glucosidase: AOZ06_10165, AOZ06_19435; beta-glucosidase: AOZ06_00215, AOZ06_03925, AOZ06_06235, AOZ06_26495, AOZ06_42250.
- Isoquercitrin <=> Rutin. Rutin + H2O <=> Isoquercitrin + beta-L-Rhamnose (R13063, EC 3.2.1.40). Catalysed by alpha-L-rhamnosidase: AOZ06_33625.
- Quercetin <=> Isoquercitrin. Isoquercitrin + H2O <=> Quercetin + beta-D-Glucose (R13065, EC 3.2.1.21). Catalysed by beta-glucosidase: AOZ06_10165, AOZ06_19435; beta-glucosidase: AOZ06_00215, AOZ06_03925, AOZ06_06235, AOZ06_26495, AOZ06_42250.
- 4-Coumaryl alcohol <=> p-Hydroxyphenyl lignin (R04007, EC 1.11.1.21). Catalysed by catalase-peroxidase: AOZ06_22030, AOZ06_39825.
- Coniferyl alcohol <=> Guaiacyl lignin (R02596, EC 1.11.1.21). Catalysed by catalase-peroxidase: AOZ06_22030, AOZ06_39825.
- Sinapyl alcohol <=> Syringyl lignin (R03919, EC 1.11.1.21). Catalysed by catalase-peroxidase: AOZ06_22030, AOZ06_39825.
- Itaconate <=> Itaconyl-CoA. ATP + Itaconate + CoA <=> ADP + Orthophosphate + Itaconyl-CoA (R02404, EC 6.2.1.5). Catalysed by succinyl-CoA synthetase alpha subunit: AOZ06_33725, AOZ06_49105; succinyl-CoA synthetase beta subunit: AOZ06_33730, AOZ06_49110.
- Itaconate <=> Itaconyl-CoA. Succinyl-CoA + Itaconate <=> Succinate + Itaconyl-CoA (R02407, EC 2.8.3.-). Catalysed by itaconate CoA-transferase: AOZ06_41900.
- 2-Deoxy-5-keto-D-gluconic acid 6-phosphate <=> 2-Deoxy-5-keto-D-gluconic acid. 2-Deoxy-5-keto-D-gluconic acid + ATP <=> 2-Deoxy-5-keto-D-gluconic acid 6-phosphate + ADP (R05661, EC 2.7.1.92). Catalysed by 5-dehydro-2-deoxygluconokinase: AOZ06_51520.
- D-Fructose 6-phosphate <=> D-Fructose 1,6-bisphosphate. Diphosphate + D-Fructose 6-phosphate <=> Orthophosphate + D-Fructose 1,6-bisphosphate (R00764, EC 2.7.1.90). Catalysed by ATP-dependent phosphofructokinase / diphosphate-dependent phosphofructokinase: AOZ06_13660.
- GTP <=> Guanosine 3'-diphosphate 5'-triphosphate. ATP + GTP <=> AMP + Guanosine 3'-diphosphate 5'-triphosphate (R00429, EC 2.7.6.5). Catalysed by GTP diphosphokinase / guanosine-3',5'-bis(diphosphate) 3'-diphosphatase: AOZ06_36990.
- Guanosine 3'-diphosphate 5'-triphosphate <=> Guanosine 3',5'-bis(diphosphate). Guanosine 3'-diphosphate 5'-triphosphate + H2O <=> Guanosine 3',5'-bis(diphosphate) + Orthophosphate (R03409, EC 3.6.1.11, 3.6.1.40). Catalysed by exopolyphosphatase / guanosine-5'-triphosphate,3'-diphosphate pyrophosphatase: AOZ06_05985, AOZ06_23565, AOZ06_50570.
- Guanosine 3',5'-bis(diphosphate) <=> GDP. Guanosine 3',5'-bis(diphosphate) + H2O <=> GDP + Diphosphate (R00336, EC 3.1.7.2). Catalysed by GTP diphosphokinase / guanosine-3',5'-bis(diphosphate) 3'-diphosphatase: AOZ06_36990.
- GDP <=> GTP. GTP + Pyruvate <=> GDP + Phosphoenolpyruvate (R00430, EC 2.7.1.40). Catalysed by pyruvate kinase: AOZ06_43225.
- GTP <=> 3',5'-Cyclic GMP. GTP <=> 3',5'-Cyclic GMP + Diphosphate (R00434, EC 4.6.1.1). Catalysed by adenylate cyclase: AOZ06_46130; adenylate cyclase, class 2: AOZ06_40000.
- Guanine <=> GMP. GMP + Diphosphate <=> Guanine + 5-Phospho-alpha-D-ribose 1-diphosphate (R01229, EC 2.4.2.8). Catalysed by hypoxanthine phosphoribosyltransferase: AOZ06_02185.
- Xanthine <=> Xanthosine 5'-phosphate. Xanthosine 5'-phosphate + Diphosphate <=> Xanthine + 5-Phospho-alpha-D-ribose 1-diphosphate (R02142, EC 2.4.2.8). Catalysed by hypoxanthine phosphoribosyltransferase: AOZ06_02185.
- Xanthosine 5'-phosphate <=> Xanthosine. Xanthosine 5'-phosphate + H2O <=> Xanthosine + Orthophosphate (R02719, EC 3.1.3.5). Catalysed by 5'-nucleotidase: AOZ06_18495, AOZ06_39855; 5'-nucleotidase: AOZ06_02980; 5'/3'-nucleotidase: AOZ06_25015.
- Xanthosine <=> Xanthine. Xanthosine + Orthophosphate <=> Xanthine + alpha-D-Ribose 1-phosphate (R02297, EC 2.4.2.1). Catalysed by purine-nucleoside phosphorylase: AOZ06_48585.
- dGTP <=> dGMP. dGTP + H2O <=> dGMP + Diphosphate (R01855, EC 3.6.1.-). Catalysed by XTP/dITP diphosphohydrolase: AOZ06_09805, AOZ06_40195.
- dGTP <=> Deoxyguanosine. dGTP + H2O <=> Deoxyguanosine + Triphosphate (R01856, EC 3.1.5.1). Catalysed by dGTPase: AOZ06_12190, AOZ06_20685.
- Deoxyguanosine <=> dGMP. dGMP + H2O <=> Deoxyguanosine + Orthophosphate (R01968, EC 3.1.3.5). Catalysed by 5'-nucleotidase: AOZ06_18495, AOZ06_39855; 5'-nucleotidase: AOZ06_02980; 5'/3'-nucleotidase: AOZ06_25015.
- Deoxyguanosine <=> Guanine. Deoxyguanosine + Orthophosphate <=> Guanine + 2-Deoxy-D-ribose 1-phosphate (R01969, EC 2.4.2.1). Catalysed by purine-nucleoside phosphorylase: AOZ06_48585.
- Dihydrofolate <=> Folate. Dihydrofolate + NAD+ <=> Folate + NADH + H+ (R02235, EC 1.5.1.3). Catalysed by dihydrofolate reductase: AOZ06_38725.
- Folate <=> Tetrahydrofolate. Tetrahydrofolate + 2 NAD+ <=> Folate + 2 NADH + 2 H+ (R00937, EC 1.5.1.3). Catalysed by dihydrofolate reductase: AOZ06_38725.
- Tetrahydrofolate <=> 10-Formyltetrahydrofolate. 10-Formyltetrahydrofolate + H2O <=> Formate + Tetrahydrofolate (R00944, EC 3.5.1.10). Catalysed by formyltetrahydrofolate deformylase: AOZ06_50645.
- Folinic acid <=> 5,10-Methenyltetrahydrofolate. ATP + Folinic acid + H+ <=> ADP + Orthophosphate + 5,10-Methenyltetrahydrofolate (R02301, EC 6.3.3.2). Catalysed by 5-formyltetrahydrofolate cyclo-ligase: AOZ06_05550.
- Tetrahydrofolate <=> 10-Formyltetrahydrofolate. L-Methionyl-tRNA + 10-Formyltetrahydrofolate <=> Tetrahydrofolate + N-Formylmethionyl-tRNA (R03940, EC 2.1.2.9). Catalysed by methionyl-tRNA formyltransferase: AOZ06_09310, AOZ06_36560.
- Tetrahydrofolate <=> 5,10-Methenyltetrahydrofolate. 5'-Phosphoribosylglycinamide + 5,10-Methenyltetrahydrofolate + H2O <=> 5'-Phosphoribosyl-N-formylglycinamide + Tetrahydrofolate (R04326, EC 2.1.2.2). Catalysed by phosphoribosylglycinamide formyltransferase 1: AOZ06_49090.
- Folate <=> Tetrahydrofolate. Tetrahydrofolate + 2 NADP+ <=> Folate + 2 NADPH + 2 H+ (R00940, EC 1.5.1.3). Catalysed by dihydrofolate reductase: AOZ06_38725.
- Dihydrofolate <=> Folate. Dihydrofolate + NADP+ <=> Folate + NADPH + H+ (R02236, EC 1.5.1.3). Catalysed by dihydrofolate reductase: AOZ06_38725.
- L-Methionine <=> Methanethiol. O-Acetyl-L-homoserine + Methanethiol <=> L-Methionine + Acetate (R00651, EC 2.5.1.49). Catalysed by O-acetylhomoserine (thiol)-lyase: AOZ06_28020, AOZ06_44815, AOZ06_47645.
- Thiosulfate <=> Sulfite. Thiosulfate + Cyanide ion <=> Sulfite + Thiocyanate (R01931, EC 2.8.1.1). Catalysed by thiosulfate/3-mercaptopyruvate sulfurtransferase: AOZ06_14400, AOZ06_51430.
- Adenylyl sulfate <=> P1,P4-Bis(5'-adenosyl)tetraphosphate. Adenylyl sulfate + ATP <=> Sulfate + P1,P4-Bis(5'-adenosyl)tetraphosphate (R01618, EC 2.7.7.53). Catalysed by ATP adenylyltransferase: AOZ06_37140.
- AMP <=> Adenosine. ATP + Adenosine <=> ADP + AMP (R00185, EC 2.7.1.20). Catalysed by adenosine kinase: AOZ06_13450, AOZ06_26475.
- Adenosine <=> Adenine. Adenosine + Orthophosphate <=> Adenine + alpha-D-Ribose 1-phosphate (R01561, EC 2.4.2.1). Catalysed by purine-nucleoside phosphorylase: AOZ06_48585; purine-nucleoside/S-methyl-5'-thioadenosine phosphorylase / adenosine deaminase: AOZ06_43690.
- AMP <=> Adenine. AMP + Diphosphate <=> Adenine + 5-Phospho-alpha-D-ribose 1-diphosphate (R00190, EC 2.4.2.7). Catalysed by adenine phosphoribosyltransferase: AOZ06_36995, AOZ06_38305.
- P1,P4-Bis(5'-adenosyl)tetraphosphate <=> ADP. ADP + ATP <=> Orthophosphate + P1,P4-Bis(5'-adenosyl)tetraphosphate (R00126, EC 2.7.7.53). Catalysed by ATP adenylyltransferase: AOZ06_37140.
- ATP <=> 3',5'-Cyclic AMP. ATP <=> 3',5'-Cyclic AMP + Diphosphate (R00089, EC 4.6.1.1). Catalysed by adenylate cyclase: AOZ06_46130; adenylate cyclase, class 2: AOZ06_40000.
- 3',5'-Cyclic AMP <=> AMP. 3',5'-Cyclic AMP + H2O <=> AMP (R00191, EC 3.1.4.53). Catalysed by 3',5'-cyclic-AMP phosphodiesterase: AOZ06_10015.
- dATP <=> dADP. dATP + Pyruvate <=> dADP + Phosphoenolpyruvate (R01138, EC 2.7.1.40). Catalysed by pyruvate kinase: AOZ06_43225.
- dADP <=> dAMP. ATP + dAMP <=> ADP + dADP (R01547, EC 2.7.4.3). Catalysed by adenylate kinase: AOZ06_49650.
- dAMP <=> Deoxyadenosine. dAMP + H2O <=> Deoxyadenosine + Orthophosphate (R02088, EC 3.1.3.5). Catalysed by 5'-nucleotidase: AOZ06_18495, AOZ06_39855; 5'-nucleotidase: AOZ06_02980; 5'/3'-nucleotidase: AOZ06_25015.
- Deoxyadenosine <=> Deoxyinosine. Deoxyadenosine + H2O <=> Deoxyinosine + Ammonia (R02556, EC 3.5.4.4). Catalysed by adenosine deaminase: AOZ06_42235, AOZ06_48720.
- Deoxyadenosine <=> Adenine. Deoxyadenosine + Orthophosphate <=> Adenine + 2-Deoxy-D-ribose 1-phosphate (R02557, EC 2.4.2.1). Catalysed by purine-nucleoside phosphorylase: AOZ06_48585.
- Dimethyl sulfone <=> Methanesulfonic acid. Dimethyl sulfone + 2 Reduced FMN + 2 Oxygen <=> Methanesulfonic acid + Formaldehyde + 2 FMN + 2 H2O (R10203, EC 1.14.14.35). Catalysed by dimethylsulfone monooxygenase: AOZ06_07400.
- Methanesulfonic acid <=> Sulfite. Methanesulfonic acid + Reduced FMN + Oxygen <=> FMN + Sulfite + H2O + Formaldehyde (R10206, EC 1.14.14.34, 1.14.14.5). Catalysed by FMN reductase: AOZ06_01455, AOZ06_07405, AOZ06_37740, AOZ06_43005; alkanesulfonate monooxygenase: AOZ06_51885.
- L-Methionine <=> Methanethiol. L-Methionine + H2O <=> Methanethiol + Ammonia + 2-Oxobutanoate (R00654, EC 4.4.1.11). Catalysed by methionine-gamma-lyase: AOZ06_12255, AOZ06_34120.
- Cob(I)yrinate a,c diamide <=> Adenosyl cobyrinate a,c diamide. Cob(I)yrinate a,c diamide + ATP <=> Adenosyl cobyrinate a,c diamide + Triphosphate (R05220, EC 2.5.1.17). Catalysed by cob(I)alamin adenosyltransferase: AOZ06_46265; cob(I)alamin adenosyltransferase: AOZ06_33220.
- 1-(5'-Phosphoribosyl)-5-amino-4-imidazolecarboxamide <=> 5-Amino-4-imidazolecarboxyamide. 1-(5'-Phosphoribosyl)-5-amino-4-imidazolecarboxamide + Diphosphate <=> 5-Amino-4-imidazolecarboxyamide + 5-Phospho-alpha-D-ribose 1-diphosphate (R04378, EC 2.4.2.7). Catalysed by adenine phosphoribosyltransferase: AOZ06_36995, AOZ06_38305.
- Hypoxanthine <=> Deoxyinosine. Deoxyinosine + Orthophosphate <=> Hypoxanthine + 2-Deoxy-D-ribose 1-phosphate (R02748, EC 2.4.2.1). Catalysed by purine-nucleoside phosphorylase: AOZ06_48585.
- IMP <=> Hypoxanthine. IMP + Diphosphate <=> Hypoxanthine + 5-Phospho-alpha-D-ribose 1-diphosphate (R01132, EC 2.4.2.8). Catalysed by hypoxanthine phosphoribosyltransferase: AOZ06_02185.
- Dimethylallyl diphosphate <=> tRNA containing 6-isopentenyladenosine. Dimethylallyl diphosphate + tRNA adenine <=> Diphosphate + tRNA containing 6-isopentenyladenosine (R01122, EC 2.5.1.75). Catalysed by tRNA dimethylallyltransferase: AOZ06_14140.
- 3-Methyl-2-oxobutanoic acid <=> [Dihydrolipoyllysine-residue (2-methylpropanoyl)transferase] S-(2-methylpropanoyl)dihydrolipoyllysine. 3-Methyl-2-oxobutanoic acid + Enzyme N6-(lipoyl)lysine <=> [Dihydrolipoyllysine-residue (2-methylpropanoyl)transferase] S-(2-methylpropanoyl)dihydrolipoyllysine + CO2 (R01701, EC 1.2.4.4). Catalysed by 2-oxoisovalerate dehydrogenase E1 component subunit alpha: AOZ06_09960, AOZ06_52395; 2-oxoisovalerate dehydrogenase E1 component subunit beta: AOZ06_09965, AOZ06_52400; 2-oxoisovalerate dehydrogenase E1 component: AOZ06_36135.
- 2-Oxobutanoate <=> 2-(alpha-Hydroxypropyl)thiamine diphosphate. 2-Oxobutanoate + Thiamin diphosphate <=> 2-(alpha-Hydroxypropyl)thiamine diphosphate + CO2 (R10996, EC 1.2.4.4). Catalysed by 2-oxoisovalerate dehydrogenase E1 component subunit alpha: AOZ06_09960, AOZ06_52395; 2-oxoisovalerate dehydrogenase E1 component subunit beta: AOZ06_09965, AOZ06_52400; 2-oxoisovalerate dehydrogenase E1 component: AOZ06_36135.
- 2-(alpha-Hydroxypropyl)thiamine diphosphate <=> Enzyme N6-(S-propyldihydrolipoyl)lysine. 2-(alpha-Hydroxypropyl)thiamine diphosphate + Enzyme N6-(lipoyl)lysine <=> Enzyme N6-(S-propyldihydrolipoyl)lysine + Thiamin diphosphate (R10997, EC 1.2.4.4). Catalysed by 2-oxoisovalerate dehydrogenase E1 component subunit alpha: AOZ06_09960, AOZ06_52395; 2-oxoisovalerate dehydrogenase E1 component subunit beta: AOZ06_09965, AOZ06_52400; 2-oxoisovalerate dehydrogenase E1 component: AOZ06_36135.
- (S)-3-Methyl-2-oxopentanoic acid <=> [Dihydrolipoyllysine-residue (2-methylpropanoyl)transferase] S-(2-methylbutanoyl)dihydrolipoyllysine. (S)-3-Methyl-2-oxopentanoic acid + Enzyme N6-(lipoyl)lysine <=> [Dihydrolipoyllysine-residue (2-methylpropanoyl)transferase] S-(2-methylbutanoyl)dihydrolipoyllysine + CO2 (R04225, EC 1.2.4.4). Catalysed by 2-oxoisovalerate dehydrogenase E1 component subunit alpha: AOZ06_09960, AOZ06_52395; 2-oxoisovalerate dehydrogenase E1 component subunit beta: AOZ06_09965, AOZ06_52400; 2-oxoisovalerate dehydrogenase E1 component: AOZ06_36135.
- (S)-2-Methylbutanoyl-CoA <=> [Dihydrolipoyllysine-residue (2-methylpropanoyl)transferase] S-(2-methylbutanoyl)dihydrolipoyllysine. (S)-2-Methylbutanoyl-CoA + Enzyme N6-(dihydrolipoyl)lysine <=> CoA + [Dihydrolipoyllysine-residue (2-methylpropanoyl)transferase] S-(2-methylbutanoyl)dihydrolipoyllysine (R03174, EC 2.3.1.168). Catalysed by 2-oxoisovalerate dehydrogenase E2 component (dihydrolipoyl transacylase): AOZ06_09970, AOZ06_52405.
- alpha-D-Glucose <=> D-Fructose (R00878, EC 5.3.1.5). Catalysed by xylose isomerase: AOZ06_21175.
- D-Fructose <=> D-Fructose 6-phosphate. ATP + D-Fructose <=> ADP + D-Fructose 6-phosphate (R00760, EC 2.7.1.4). Catalysed by fructokinase: AOZ06_03395.
- D-Fructose 1-phosphate <=> Glycerone phosphate. D-Fructose 1-phosphate <=> Glycerone phosphate + D-Glyceraldehyde (R02568, EC 4.1.2.13). Catalysed by fructose-bisphosphate aldolase, class II: AOZ06_27595, AOZ06_51940.
- D-Fructose 1-phosphate <=> D-Fructose 1,6-bisphosphate. ATP + D-Fructose 1-phosphate <=> ADP + D-Fructose 1,6-bisphosphate (R13203, EC 2.7.1.56). Catalysed by 1-phosphofructokinase: AOZ06_25010, AOZ06_35235.
- alpha-D-Glucose <=> beta-D-Glucose (R01602, EC 5.1.3.3). Catalysed by aldose 1-epimerase: AOZ06_03355.
- beta-D-Glucose <=> beta-D-Glucose 6-phosphate. ATP + beta-D-Glucose <=> ADP + beta-D-Glucose 6-phosphate (R01600, EC 2.7.1.2). Catalysed by glucokinase: AOZ06_02150, AOZ06_13610, AOZ06_27585, AOZ06_52465.
- beta-D-Glucose <=> beta-D-Glucose 6-phosphate. Polyphosphate + beta-D-Glucose <=> Polyphosphate + beta-D-Glucose 6-phosphate (R02187, EC 2.7.1.63). Catalysed by polyphosphate glucokinase: AOZ06_14615.
- alpha-D-Glucose 6-phosphate <=> alpha-D-Glucose. Protein N(pi)-phospho-L-histidine + D-Glucose <=> Protein histidine + alpha-D-Glucose 6-phosphate (R02738, EC 2.7.1.199). Catalysed by sugar PTS system EIIA component: AOZ06_36805.
- CTP <=> CMP. CTP + H2O <=> CMP + Diphosphate (R00515, EC 3.6.1.-). Catalysed by nucleoside triphosphate pyrophosphatase: AOZ06_48405.
- CMP <=> Cytidine. CMP + H2O <=> Cytidine + Orthophosphate (R00511, EC 3.1.3.5). Catalysed by 5'-nucleotidase: AOZ06_18495, AOZ06_39855; 5'-nucleotidase: AOZ06_02980; 5'/3'-nucleotidase: AOZ06_25015.
- Cytidine <=> Uridine. Cytidine + H2O <=> Uridine + Ammonia (R01878, EC 3.5.4.5). Catalysed by cytidine deaminase: AOZ06_48760.
- Uracil <=> Cytosine. Cytosine + H2O <=> Uracil + Ammonia (R00974, EC 3.5.4.1). Catalysed by cytosine/creatinine deaminase: AOZ06_47455.
- Uracil <=> Pseudouridine 5'-phosphate. Uracil + D-Ribose 5-phosphate <=> Pseudouridine 5'-phosphate + H2O (R01055, EC 4.2.1.70). Catalysed by pseudouridylate synthase: AOZ06_14545.
- CMP <=> Cytidine. ATP + Cytidine <=> ADP + CMP (R00513, EC 2.7.1.48). Catalysed by uridine kinase: AOZ06_40080.
- CMP <=> Cytidine. UTP + Cytidine <=> UDP + CMP (R00516). Catalysed by uridine kinase: AOZ06_40080.
- CMP <=> Cytidine. GTP + Cytidine <=> GDP + CMP (R00517, EC 2.7.1.48). Catalysed by uridine kinase: AOZ06_40080.
- CMP <=> Cytidine. dATP + Cytidine <=> dADP + CMP (R01548). Catalysed by uridine kinase: AOZ06_40080.
- CMP <=> Cytidine. dGTP + Cytidine <=> dGDP + CMP (R02091). Catalysed by uridine kinase: AOZ06_40080.
- CMP <=> Cytidine. dCTP + Cytidine <=> dCDP + CMP (R02371). Catalysed by uridine kinase: AOZ06_40080.
- CMP <=> Cytidine. dUTP + Cytidine <=> dUDP + CMP (R02372). Catalysed by uridine kinase: AOZ06_40080.
- CDP <=> CMP. ATP + CMP <=> ADP + CDP (R00512, EC 2.7.4.25). Catalysed by CMP/dCMP kinase: AOZ06_15725.
- dCTP <=> dUTP. dCTP + H2O <=> dUTP + Ammonia (R02325, EC 3.5.4.13). Catalysed by dCTP deaminase: AOZ06_52265.
- dUDP <=> dUMP. ATP + dUMP <=> ADP + dUDP (R02098, EC 2.7.4.9). Catalysed by dTMP kinase: AOZ06_01910, AOZ06_48040.
- L-Lysine <=> (3S)-3,6-Diaminohexanoate (R00461, EC 5.4.3.2). Catalysed by lysine 2,3-aminomutase: AOZ06_16995, AOZ06_28005.
- (3S)-3,6-Diaminohexanoate <=> (3S,5S)-3,5-Diaminohexanoate (R03275, EC 5.4.3.3). Catalysed by beta-lysine 5,6-aminomutase alpha subunit: AOZ06_27990; beta-lysine 5,6-aminomutase beta subunit: AOZ06_27985.
- (3S,5S)-3,5-Diaminohexanoate <=> (S)-5-Amino-3-oxohexanoic acid. (3S,5S)-3,5-Diaminohexanoate + H2O + NAD+ <=> (S)-5-Amino-3-oxohexanoic acid + Ammonia + NADH + H+ (R03349, EC 1.4.1.11). Catalysed by L-erythro-3,5-diaminohexanoate dehydrogenase: AOZ06_28000.
